Cardiolipin Biosynthesis CL(18:4(6Z,9Z,12Z,15Z)/18:4(6Z,9Z,12Z,15Z)/22:5(7Z,10Z,13Z,16Z,19Z)/20:3(11Z,14Z,17Z)) (SMP0298291)

Organism: Mus musculus
Category: Metabolite Pathway / Metabolic

Summary
Cardiolipin (CL) is an important component of the inner mitochondrial membrane where it constitutes about 20% of the total lipid composition. It is essential for the optimal function of numerous enzymes that are involved in mitochondrial energy metabolism (Wikipedia). Cardiolipin biosynthesis occurs mainly in the mitochondria, but there also exists an alternative synthesis route for CDP-diacylglycerol that takes place in the endoplasmic reticulum. This second route may supplement this pathway. All membrane-localized enzymes are coloured dark green in the image. First, dihydroxyacetone phosphate (or glycerone phosphate) from glycolysis is used by the cytosolic enzyme glycerol-3-phosphate dehydrogenase [NAD(+)] to synthesize sn-glycerol 3-phosphate. Second, the mitochondrial outer membrane enzyme glycerol-3-phosphate acyltransferase esterifies an acyl-group to the sn-1 position of sn-glycerol 3-phosphate to form 1-acyl-sn-glycerol 3-phosphate (lysophosphatidic acid or LPA). Third, the enzyme 1-acyl-sn-glycerol-3-phosphate acyltransferase converts LPA into phosphatidic acid (PA or 1,2-diacyl-sn-glycerol 3-phosphate) by esterifying an acyl-group to the sn-2 position of the glycerol backbone. PA is then transferred to the inner mitochondrial membrane to continue cardiolipin synthesis. Fourth, magnesium-dependent phosphatidate cytidylyltransferase catalyzes the conversion of PA into CDP-diacylglycerol. Fifth, CDP-diacylglycerol--glycerol-3-phosphate 3-phosphatidyltransferase synthesizes phosphatidylglycerophosphate (PGP). Sixth, phosphatidylglycerophosphatase and protein-tyrosine phosphatase dephosphorylates PGP to form phosphatidylglycerol (PG). Last, cardiolipin synthase catalyzes the synthesis of cardiolipin by transferring a phosphatidyl group from a second CDP-diacylglycerol to PG. It requires a divalent metal cation cofactor.

Reactions among these elements
1. Dihydroxyacetone phosphate + NADH => Glycerol 3-phosphate + NAD; enzyme: Glycerol-3-phosphate dehydrogenase [NAD(+)], cytoplasmic (Gpd1)
2. Stearidonoyl-CoA + Glycerol 3-phosphate => Coenzyme A + LysoPA(18:4(6Z,9Z,12Z,15Z)/0:0); enzyme: Glycerol-3-phosphate acyltransferase (Gpam)
3. LysoPA(18:4(6Z,9Z,12Z,15Z)/0:0) + Stearidonoyl-CoA => Coenzyme A + PA(18:4(6Z,9Z,12Z,15Z)/18:4(6Z,9Z,12Z,15Z)); enzyme: 1-Acyl-sn-glycerol-3-phosphate acyltransferase epsilon

Proteins
Glycerol-3-phosphate dehydrogenase [NAD(+)], cytoplasmic (Gpd1, P13707); Glycerol-3-phosphate dehydrogenase [NAD(+)], cytoplasmic (Gpd1, Q5DTS5); 1-Acyl-sn-glycerol-3-phosphate acyltransferase epsilon (Agpat5, Q9D1E8); 1-acyl-sn-glycerol-3-phosphate acyltransferase epsilon (Agpat5, Q8CGN6); Phosphatidate cytidylyltransferase 2 (Cds2, Q99L43); Phosphatidate cytidylyltransferase 2 (Cds2, Q6NSU1); CDP-diacylglycerol--glycerol-3-phosphate 3-phosphatidyltransferase, mitochondrial (Pgs1, Q8BHF7); CDP-diacylglycerol--glycerol-3-phosphate 3-phosphatidyltransferase, mitochondrial (Pgs1, Q8R4R7); Phosphatidylglycerophosphatase and protein-tyrosine phosphatase 1 (Ptpmt1, Q66GT5); Phosphatidylglycerophosphatase and protein-tyrosine phosphatase 1 (Ptpmt1, Q9D622); Glycerol-3-phosphate acyltransferase; Cardiolipin synthase

Genes in the diagram
Gpam, Crls1

Metabolites
Coenzyme A; Cytidine monophosphate; Cytidine triphosphate; Dihydroxyacetone phosphate; Glycerol 3-phosphate; Hydrogen Ion; LysoPA(18:4(6Z,9Z,12Z,15Z)/0:0); NAD; NADH; PA(18:4(6Z,9Z,12Z,15Z)/18:4(6Z,9Z,12Z,15Z)); PG(16:0/16:0); Phosphate; Pyrophosphate; Stearidonoyl-CoA; Water

References
PMID 3027100, PMID 3755721, PMID 3015943, PMID 1721057, PMID 16682971, PMID 16141072